Inositol phosphate metabolism in Homo sapiens
Subsystem of genericHuman2 (SysBioChalmers/LiverCellMetabolismSimulation), a genome-scale metabolic model of Homo sapiens. It holds 91 reactions and 108 genes.

- 5-pp-inspP5 + H2O => myo-inositol-hexakisphosphate + Pi in the nucleus. HMR_7654 (EC 2.7.4.21), encoded by IP6K2 or PPIP5K2 or IP6K3 or PPIP5K1 or IP6K1.
- 1D-myo-inositol-1,3,4,6-tetrakisphosphate + ATP => 1D-myo-inositol-1,3,4,5,6-pentakisphosphate + ADP in the nucleus. HMR_8800 (EC 2.7.1.151), encoded by IPMK.
- 1D-myo-inositol-bisdiphosphate-tetrakisphosphate + 2 H2O => 1D-myo-inositol-1,3,4,5,6-pentakisphosphate + Pi + PPi in the nucleus. HMR_8836 (EC 2.7.4.21), encoded by IP6K2 or PPIP5K2 or IP6K3 or PPIP5K1 or IP6K1.
- H2O + PI pool => 1,2-diacylglycerol-LD-PI pool + inositol-1-phosphate in the cytosol. HMR_0663 (EC 3.1.4.11), encoded by PLCB4 or PLCH1 or PLCD4 or PLCL1 or PLCG1 or PLCB2 or PLCE1 or PLCZ1 or PLCH2 or PLCB3 or PLCL2 or PLCD3 or ENSG00000182621 or PLCD1 or ENSG00000197943 or PLCXD2.
- inositol-1-phosphate => glucose-6-phosphate in the cytosol. HMR_4308 (EC 5.5.1.4), encoded by ISYNA1.
- glucose-6-phosphate => 1D-myo-inositol-3-phosphate in the cytosol. HMR_6572 (EC 5.5.1.4), encoded by ISYNA1.
- 1D-myo-inositol-3-phosphate + H2O => inositol + Pi in the cytosol. HMR_6571 (EC 3.1.3.25), encoded by BPNT2 or IMPA1 or IMPA2.
- inositol + O2 => glucuronate + H2O in the cytosol. HMR_6539 (EC 1.13.99.1), encoded by MIOX.
- H2O + inositol-1-phosphate => inositol + Pi in the cytosol. HMR_6540 (EC 3.1.3.25), encoded by BPNT2 or IMPA1 or IMPA2.
- ATP + PI pool => 1-phosphatidyl-1D-myo-inositol-3-phosphate + ADP in the cytosol. HMR_6542 (EC 2.7.1.137), encoded by PIK3C3.
- 1-phosphatidyl-1D-myo-inositol-3-phosphate + H2O => PI pool + Pi in the cytosol. HMR_6543 (EC 3.1.3.64), encoded by MTMR12 or MTM1.
- ATP + PI pool => 1-phosphatidyl-1D-myo-inositol-4-phosphate + ADP in the cytosol. HMR_6546 (EC 2.7.1.67), encoded by PI4K2B or PI4KB or PI4K2A or PI4KA or ENSG00000249967.
- 1-phosphatidyl-1D-myo-inositol-4-phosphate + H2O => PI pool + Pi in the cytosol. HMR_6547 (EC 3.1.3.-), encoded by MTMR7 or PHPT1 or MTMR1 or MTMR2 or MTMR8 or TNS2 or NT5DC3 or FIG4 or PLPPR5 or NT5C or SGPP1 or CTDSPL2 or PTPRQ or MTMR6 or DUSP11 or PTPDC1 or PLPP7 or SGPP2 or MTMR14 or INPPL1 or PMPCA or INPP5F or NT5M or PLPP6 or SACM1L or MDP1.
- ATP + PI pool => 1-phosphatidyl-1D-myo-inositol-5-phosphate + ADP in the cytosol. HMR_6579 (EC 2.7.1.68), encoded by PIP5K1B or PIP5K1A or PIP5KL1 or PIP5K1C.
- 1-phosphatidyl-1D-myo-inositol-5-phosphate + ATP => ADP + phosphatidylinositol-4,5-bisphosphate in the cytosol. HMR_6554 (EC 2.7.1.149), encoded by ENSG00000141720 or PIP4K2A or PIP4K2C.
- H2O + phosphatidylinositol-4,5-bisphosphate => 1-phosphatidyl-1D-myo-inositol-4-phosphate + Pi in the cytosol. HMR_6552 (EC 3.1.3.36), encoded by SYNJ2 or OCRL or INPP5E or SYNJ1 or INPP5B.
- 1-phosphatidyl-1D-myo-inositol-4-phosphate + ATP => 1-phosphatidyl-1D-myo-inositol-3,4-bisphosphate + ADP in the cytosol. HMR_6548 (EC 2.7.1.154), encoded by PIK3C2A or PIK3C2B or PIK3C2G or PIK3R5.
- 1-phosphatidyl-1D-myo-inositol-3,4-bisphosphate + H2O => 1-phosphatidyl-1D-myo-inositol-3-phosphate + Pi in the cytosol. 1-Phosphatidyl-1D-Myo-Inositol-3, 4-Bisphosphate 4-Phosphohydrolase (EC 3.1.3.66), encoded by INPP4A or INPP4B.
- 1-phosphatidyl-1D-myo-inositol-3-phosphate + ATP => 1-phosphatidyl-myo-inositol-3,5-bisphosphate + ADP in the cytosol. HMR_6544 (EC 2.7.1.150), encoded by PIKFYVE.
- 1-phosphatidyl-myo-inositol-3,5-bisphosphate + H2O => 1-phosphatidyl-1D-myo-inositol-3-phosphate + Pi in the cytosol. HMR 6545 (EC 3.1.3.-), encoded by MTMR7 or PHPT1 or MTMR1 or MTMR2 or MTMR8 or TNS2 or NT5DC3 or FIG4 or PLPPR5 or NT5C or SGPP1 or CTDSPL2 or PTPRQ or MTMR6 or DUSP11 or PTPDC1 or PLPP7 or SGPP2 or MTMR14 or INPPL1 or PMPCA or INPP5F or NT5M or PLPP6 or SACM1L or MDP1.
- 1-phosphatidyl-1D-myo-inositol-3-phosphate + ATP => 1-phosphatidyl-1D-myo-inositol-3,4-bisphosphate + ADP in the cytosol. HMR_8813 (EC 2.7.1.68), encoded by PIP5K1B or PIP5K1A or PIP5KL1 or PIP5K1C.
- 1-phosphatidyl-1D-myo-inositol-3,4-bisphosphate + H2O => 1-phosphatidyl-1D-myo-inositol-4-phosphate + Pi in the cytosol. Phosphatidylinositol-3, 4, 5-Trisphosphate 3-Phosphatase (EC 3.1.3.67), encoded by TPTE2 or PTEN.
- 1-phosphatidyl-1D-myo-inositol-4-phosphate + ATP => ADP + phosphatidylinositol-4,5-bisphosphate in the cytosol. HMR_6551 (EC 2.7.1.68), encoded by PIP5K1B or PIP5K1A or PIP5KL1 or PIP5K1C.
- H2O + phosphatidylinositol-4,5-bisphosphate => 1-phosphatidyl-1D-myo-inositol-5-phosphate + Pi in the cytosol. HMR_6553 (EC 3.1.3.78), encoded by PIP4P2 or PIP4P1.
- 1-phosphatidyl-1D-myo-inositol-5-phosphate + H2O => PI pool + Pi in the cytosol. Phosphatidylinositol-3, 4, 5-Trisphosphate 3-Phosphatase (EC 3.1.3.67), encoded by TPTE2 or PTEN.
- H2O + PI pool => 1,2-diacylglycerol-LD-TAG pool + inositol-1-phosphate in the cytosol. HMR_8832 (EC 3.1.4.11), encoded by PLCB4 or PLCH1 or PLCD4 or PLCL1 or PLCG1 or PLCB2 or PLCE1 or PLCZ1 or PLCH2 or PLCB3 or PLCL2 or PLCD3 or ENSG00000182621 or PLCD1 or ENSG00000197943 or PLCXD2.
- 1-phosphatidyl-1D-myo-inositol-5-phosphate + ATP => 1-phosphatidyl-myo-inositol-3,5-bisphosphate + ADP in the cytosol. HMR_6587 (EC 2.7.1.137), encoded by PIK3C3.
- 1-phosphatidyl-1D-myo-inositol-5-phosphate + ATP => ADP + phosphatidylinositol-3,5-bisphosphate in the cytosol. HMR_8824 (EC 2.7.1.137), encoded by PIK3C3.
- H2O + phosphatidylinositol-3,5-bisphosphate => 1-phosphatidyl-1D-myo-inositol-5-phosphate + Pi in the cytosol. HMR_6591 (EC 3.1.3.-), encoded by MTMR7 or PHPT1 or MTMR1 or MTMR2 or MTMR8 or TNS2 or NT5DC3 or FIG4 or PLPPR5 or NT5C or SGPP1 or CTDSPL2 or PTPRQ or MTMR6 or DUSP11 or PTPDC1 or PLPP7 or SGPP2 or MTMR14 or INPPL1 or PMPCA or INPP5F or NT5M or PLPP6 or SACM1L or MDP1.
- ATP + phosphatidylinositol-3,5-bisphosphate => ADP + phosphatidylinositol-3,4,5-trisphosphate in the cytosol. 1-Phosphatidylinositol-4-Phosphate 5-Kinase (EC 2.7.1.68), encoded by PIP5K1B or PIP5K1A or PIP5KL1 or PIP5K1C.
- H2O + phosphatidylinositol-3,4,5-trisphosphate => phosphatidylinositol-4,5-bisphosphate + Pi in the cytosol. HMR_6556 (EC 3.1.3.67), encoded by TPTE2 or PTEN.
- ATP + phosphatidylinositol-4,5-bisphosphate => ADP + phosphatidylinositol-3,4,5-trisphosphate in the cytosol. HMR_6555 (EC 2.7.1.153), encoded by PIK3CB or PIK3R2 or PIK3CG or PIK3R3 or PIK3CA or HCST or PIK3R5 or PIK3R1 or PIK3CD or ENSG00000174083.
- H2O + phosphatidylinositol-3,4,5-trisphosphate => 1-phosphatidyl-1D-myo-inositol-3,4-bisphosphate + Pi in the cytosol. HMR_6557 (EC 3.1.3.-), encoded by MTMR7 or PHPT1 or MTMR1 or MTMR2 or MTMR8 or TNS2 or NT5DC3 or FIG4 or PLPPR5 or NT5C or SGPP1 or CTDSPL2 or PTPRQ or MTMR6 or DUSP11 or PTPDC1 or PLPP7 or SGPP2 or MTMR14 or INPPL1 or PMPCA or INPP5F or NT5M or PLPP6 or SACM1L or MDP1.
- 1-phosphatidyl-1D-myo-inositol-3,4-bisphosphate + ATP => ADP + phosphatidylinositol-3,4,5-trisphosphate in the cytosol. HMR_6592 (EC 2.7.1.68), encoded by PIP5K1B or PIP5K1A or PIP5KL1 or PIP5K1C.
- H2O + phosphatidylinositol-3,4,5-trisphosphate => phosphatidylinositol-3,5-bisphosphate + Pi in the cytosol. Phosphatidylinositol-3, 4, 5-Trisphosphate 3-Phosphatase (EC 3.1.3.67), encoded by TPTE2 or PTEN.
- H2O + phosphatidylinositol-4,5-bisphosphate => 1,2-diacylglycerol-LD-TAG pool + D-myo-inositol-1,4,5-trisphosphate in the cytosol. HMR_6559 (EC 3.1.4.11), encoded by PLCB4 or PLCH1 or PLCD4 or PLCL1 or PLCG1 or PLCB2 or PLCE1 or PLCZ1 or PLCH2 or PLCB3 or PLCL2 or PLCD3 or ENSG00000182621 or PLCD1 or ENSG00000197943 or PLCXD2.
- D-myo-inositol-1,4,5-trisphosphate + H2O => 1D-myo-inositol-1,4-bisphosphate + Pi in the cytosol. HMR_6560 (EC 3.1.3.56), encoded by INPP5A or INPP5K or INPP5J.
- 1D-myo-inositol-1,4-bisphosphate + H2O => 1D-myo-inositol-4-phosphate + Pi in the cytosol. HMR_6561 (EC 3.1.3.57), encoded by INPP1.
- 1D-myo-inositol-4-phosphate + H2O => inositol + Pi in the cytosol. HMR_6562 (EC 3.1.3.25), encoded by BPNT2 or IMPA1 or IMPA2.
- 1D-myo-inositol-1,4-bisphosphate + H2O => inositol-1-phosphate + Pi in the cytosol. HMR_8806, no gene assigned.
- ATP + D-myo-inositol-1,4,5-trisphosphate => 1D-myo-inositol-1,3,4,5-tetrakisphosphate + ADP in the cytosol. HMR_6563 (EC 2.7.1.127), encoded by ITPKC or ITPKA or ITPKB.
- 1D-myo-inositol-1,3,4,5-tetrakisphosphate + H2O => D-myo-inositol-1,4,5-trisphosphate + Pi in the cytosol. HMR_6564 (EC 3.1.3.62), encoded by MINPP1.
- ATP + D-myo-inositol-1,4,5-trisphosphate => 1D-myo-inositol-1,4,5,6-tetrakisphosphate + ADP in the cytosol. HMR_6573 (EC 2.7.1.151), encoded by IPMK.
- 1D-myo-inositol-1,4,5,6-tetrakisphosphate + ATP => 1D-myo-inositol-1,3,4,5,6-pentakisphosphate + ADP in the cytosol. HMR_6574 (EC 2.7.1.151), encoded by IPMK.
- 1D-myo-inositol-1,3,4,5,6-pentakisphosphate + ADP <=> 1D-myo-inositol-3,4,5,6-tetrakisphosphate + ATP in the cytosol. HMR_6575 (EC 2.7.1.134), encoded by ITPK1.
- 1D-myo-inositol-1,3,4,5,6-pentakisphosphate + ATP => ADP + myo-inositol-hexakisphosphate in the cytosol. HMR_6576 (EC 2.7.1.158), encoded by IPPK.
- ATP + myo-inositol-hexakisphosphate => 5-pp-inspP5 + ADP in the cytosol. HMR_7652 (EC 2.7.4.21), encoded by IP6K2 or PPIP5K2 or IP6K3 or PPIP5K1 or IP6K1.
- 5-pp-inspP5 + H2O => myo-inositol-hexakisphosphate + Pi in the cytosol. HMR_7655 (EC 3.6.1.52), encoded by ENSG00000112664 or NUDT10 or NUDT4 or NUDT11.
- 5-pp-inspP5 + ATP => 1D-myo-inositol-bisdiphosphate-tetrakisphosphate + ADP in the cytosol. HMR_7656 (EC 2.7.4.24), encoded by PPIP5K2 or PPIP5K1.
- 1D-myo-inositol-bisdiphosphate-tetrakisphosphate + 2 H2O => 1D-myo-inositol-1,3,4,5,6-pentakisphosphate + Pi + PPi in the cytosol. HMR_8835 (EC 2.7.4.21), encoded by IP6K2 or PPIP5K2 or IP6K3 or PPIP5K1 or IP6K1.
- 1D-myo-inositol-1,3,4,5-tetrakisphosphate + H2O => 1D-myo-inositol-1,3,4-trisphosphate + Pi in the cytosol. HMR_6565 (EC 3.1.3.56, 3.1.3.86), encoded by INPP5A or INPP5K or INPP5D or INPP5J.
- 1D-myo-inositol-1,3,4-trisphosphate + ATP => 1D-myo-inositol-1,3,4,5-tetrakisphosphate + ADP in the cytosol. HMR_6566 (EC 2.7.1.159), encoded by ITPK1.
- 1D-myo-inositol-1,3,4-trisphosphate + ATP => 1D-myo-inositol-1,3,4,6-tetrakisphosphate + ADP in the cytosol. HMR_6567 (EC 2.7.1.159), encoded by ITPK1.
- 1D-myo-inositol-1,3,4,6-tetrakisphosphate + ATP => 1D-myo-inositol-1,3,4,5,6-pentakisphosphate + ADP in the cytosol. HMR_6568 (EC 2.7.1.140), encoded by IPMK.
- 1D-myo-inositol-1,3,4-trisphosphate + H2O => 1D-myo-inositol-3,4-bisphosphate + Pi in the cytosol. HMR_6569 (EC 3.1.3.57), encoded by INPP1.
- 1D-myo-inositol-3,4-bisphosphate + H2O => 1D-myo-inositol-3-phosphate + Pi in the cytosol. HMR_6570 (EC 3.1.3.66), encoded by INPP4A or INPP4B.
- 1D-myo-inositol-1,3,4-trisphosphate + H2O => inositol-1,3-bisphosphate + Pi in the cytosol. HMR_8801, no gene assigned.
- H2O + inositol-1,3-bisphosphate => inositol-1-phosphate + Pi in the cytosol. HMR_8802, no gene assigned.
- 1-phosphatidyl-1D-myo-inositol-4-phosphate + H2O => 1,2-diacylglycerol-LD-TAG pool + 1D-myo-inositol-1,4-bisphosphate in the cytosol. HMR_8822 (EC 3.1.4.11), encoded by PLCB4 or PLCH1 or PLCD4 or PLCL1 or PLCG1 or PLCB2 or PLCE1 or PLCZ1 or PLCH2 or PLCB3 or PLCL2 or PLCD3 or ENSG00000182621 or PLCD1 or ENSG00000197943 or PLCXD2.
- 1-phosphatidyl-1D-myo-inositol-3-phosphate + ATP => ADP + phosphatidylinositol-3,5-bisphosphate in the cytosol. HMR_8815 (EC 2.7.1.68), encoded by PIP5K1B or PIP5K1A or PIP5KL1 or PIP5K1C.
- ATP + PI pool => 1-phosphatidyl-1D-myo-inositol-5-phosphate + ADP in the Golgi apparatus. 1-Phosphatidylinositol-4-Phosphate 5-Kinase (EC 2.7.1.68), encoded by PIP5K1B or PIP5K1A or PIP5KL1 or PIP5K1C. Closed in the default model.
- 1-phosphatidyl-1D-myo-inositol-5-phosphate + H2O => PI pool + Pi in the Golgi apparatus. Phosphatidylinositol-3, 4, 5-Trisphosphate 3-Phosphatase (EC 3.1.3.67), encoded by TPTE2 or PTEN. Closed in the default model.
- 1-phosphatidyl-1D-myo-inositol-5-phosphate + ATP => 1-phosphatidyl-myo-inositol-3,5-bisphosphate + ADP in the Golgi apparatus. HMR_6588 (EC 2.7.1.137), encoded by PIK3C3. Closed in the default model.
- ATP + PI pool => 1-phosphatidyl-1D-myo-inositol-5-phosphate + ADP in the endoplasmic reticulum. HMR_6581 (EC 2.7.1.68), encoded by PIP5K1B or PIP5K1A or PIP5KL1 or PIP5K1C.
- 1-phosphatidyl-1D-myo-inositol-5-phosphate + H2O => PI pool + Pi in the endoplasmic reticulum. HMR_6585 (EC 3.1.3.67), encoded by TPTE2 or PTEN.
- ATP + PI pool => 1-phosphatidyl-1D-myo-inositol-3-phosphate + ADP in the endoplasmic reticulum. HMR_8827 (EC 2.7.1.154), encoded by PIK3C2A or PIK3C2B or PIK3C2G. Closed in the default model.
- 1-phosphatidyl-1D-myo-inositol-5-phosphate + ATP => 1-phosphatidyl-myo-inositol-3,5-bisphosphate + ADP in the endoplasmic reticulum. HMR_6589 (EC 2.7.1.137), encoded by PIK3C3. Closed in the default model.
- 1-phosphatidyl-1D-myo-inositol-5-phosphate + ATP => ADP + phosphatidylinositol-3,5-bisphosphate in the endoplasmic reticulum. HMR_8825 (EC 2.7.1.154), encoded by PIK3C2A or PIK3C2B or PIK3C2G. Closed in the default model.
- 1D-myo-inositol-1,3,4,5-tetrakisphosphate + ATP => 1D-myo-inositol-1,3,4,5,6-pentakisphosphate + ADP in the nucleus. HMR_8799 (EC 2.7.1.151), encoded by IPMK.
- 1D-myo-inositol-1,4,5,6-tetrakisphosphate + ATP => 1D-myo-inositol-1,3,4,5,6-pentakisphosphate + ADP in the nucleus. HMR_8803 (EC 2.7.1.151), encoded by IPMK.
- ATP + D-myo-inositol-1,4,5-trisphosphate => 1D-myo-inositol-1,4,5,6-tetrakisphosphate + ADP in the nucleus. HMR_8804 (EC 2.7.1.151), encoded by IPMK.
- ATP + D-myo-inositol-1,4,5-trisphosphate => 1D-myo-inositol-1,3,4,5-tetrakisphosphate + ADP in the nucleus. HMR_8805 (EC 2.7.1.151), encoded by IPMK.
- H2O + phosphatidylinositol-3,4,5-trisphosphate => phosphatidylinositol-4,5-bisphosphate + Pi in the nucleus. HMR_8807 (EC 3.1.3.67), encoded by PTEN.
- ATP + phosphatidylinositol-4,5-bisphosphate => ADP + phosphatidylinositol-3,4,5-trisphosphate in the nucleus. HMR_8816, no gene assigned.
- H2O + phosphatidylinositol-3,4,5-trisphosphate => 1-phosphatidyl-1D-myo-inositol-3,4-bisphosphate + Pi in the nucleus. HMR_8808, no gene assigned.
- 1-phosphatidyl-1D-myo-inositol-3,4-bisphosphate + H2O => 1-phosphatidyl-1D-myo-inositol-4-phosphate + Pi in the nucleus. HMR_8809, no gene assigned.
- 1-phosphatidyl-1D-myo-inositol-4-phosphate + ATP => 1-phosphatidyl-1D-myo-inositol-3,4-bisphosphate + ADP in the nucleus. HMR_8819, no gene assigned.
- 1-phosphatidyl-1D-myo-inositol-3,4-bisphosphate + H2O => 1-phosphatidyl-1D-myo-inositol-3-phosphate + Pi in the nucleus. HMR_8810, no gene assigned.
- 1-phosphatidyl-1D-myo-inositol-3-phosphate + H2O => PI pool + Pi in the nucleus. HMR_8812, no gene assigned.
- ATP + PI pool => 1-phosphatidyl-1D-myo-inositol-3-phosphate + ADP in the nucleus. HMR_8829, no gene assigned.
- 1-phosphatidyl-1D-myo-inositol-3-phosphate + ATP => 1-phosphatidyl-1D-myo-inositol-3,4-bisphosphate + ADP in the nucleus. HMR_8814, no gene assigned.
- 1-phosphatidyl-1D-myo-inositol-3,4-bisphosphate + ATP => ADP + phosphatidylinositol-3,4,5-trisphosphate in the nucleus. HMR_8811, no gene assigned.
- ATP + PI pool => 1-phosphatidyl-1D-myo-inositol-4-phosphate + ADP in the nucleus. HMR_8830, no gene assigned.
- 1-phosphatidyl-1D-myo-inositol-4-phosphate + H2O => PI pool + Pi in the nucleus. HMR_8820, no gene assigned.
- ATP + PI pool => 1-phosphatidyl-1D-myo-inositol-5-phosphate + ADP in the nucleus. HMR_8831, no gene assigned.
- 1-phosphatidyl-1D-myo-inositol-5-phosphate + ATP => ADP + phosphatidylinositol-4,5-bisphosphate in the nucleus. HMR_8826, no gene assigned.
- H2O + phosphatidylinositol-4,5-bisphosphate => 1-phosphatidyl-1D-myo-inositol-4-phosphate + Pi in the nucleus. HMR_8817, no gene assigned.
- 1-phosphatidyl-1D-myo-inositol-4-phosphate + ATP => ADP + phosphatidylinositol-4,5-bisphosphate in the nucleus. HMR_8821, no gene assigned.
- H2O + phosphatidylinositol-4,5-bisphosphate => 1,2-diacylglycerol-LD-TAG pool + D-myo-inositol-1,4,5-trisphosphate in the nucleus. HMR_8818 (EC 3.1.4.11), encoded by ENSG00000182621.
- 1-phosphatidyl-1D-myo-inositol-4-phosphate + H2O => 1,2-diacylglycerol-LD-TAG pool + 1D-myo-inositol-1,4-bisphosphate in the nucleus. HMR_8823 (EC 3.1.4.11), encoded by ENSG00000182621.
- H2O + PI pool => 1,2-diacylglycerol-LD-TAG pool + inositol-1-phosphate in the nucleus. HMR_8833 (EC 3.1.4.11), encoded by ENSG00000182621.